Fatty Acid Degradation in Clostridioides difficile BJ08
Subsystem of 1224745.3 (emmamglass/PATHGENN), a genome-scale metabolic model of Clostridioides difficile BJ08. It holds 8 reactions and 16 genes.
The model file names no subsystems; reactions are grouped by the subsystem or pathway that their identifiers have in BiGG, VMH, KEGG or MetaCyc, so a group may be only a fragment of its pathway.
Identifiers like cdc:CD196_2517 are KEGG genes, often of other species, which seem to stand in for this genome's matching genes.

reaction | equation | compartment | EC | gene rule | PMID
Acetyl-Coa C-Acyltransferase, Putative / 3-Ketoacyl-Coa Thiolase, Putative | 2 Acetyl-CoA ⇌ CoA + Acetoacetyl-CoA | cytosol | 2.3.1.9 | cdc:CD196_2517 or cdf:CD630_10590 or cdf:CD630_29700 | -
primary_alcohol:NAD+ oxidoreductase | 1-Alcohol + NAD ⇌ RCHO + NADH + H+ | cytosol | 1.1.1.1, 1.1.1.71 | cdf:CD630_03340 or toc:Toce_0214 or pdc:CDIF630_03291 or pdc:CDIF630_03250 | -
Aldehyde:NAD+ oxidoreductase | H2O + NAD + RCHO ⇌ Fatty acid + NADH + 2 H+ | cytosol | 1.2.1.3, 1.2.1.5 | cdc:CD196_2070 | -
Butanoyl-CoA:oxygen 2-oxidoreductase | FAD + Butyryl-CoA ⇌ FADH2 + Crotonyl-CoA | cytosol | 1.3.3.6, 1.3.8.1, 1.3.99.- | ctc:CTC_01387 or nth:Nther_1881 or acac:EYQ97_00785 or fnu:FN1424 or cdf:CD630_10540 or psyt:DSAG12_01122 | -
Probable Enoyl-Coa Hydratase/Isomerase | H2O + Crotonyl-CoA ⇌ (S)-3-Hydroxybutyryl-CoA | cytosol | 4.2.1.-, 4.2.1.17, 4.2.1.55 | cdc:CD196_0934 or pdc:CDIF630_00919 | -
Lauroyl-CoA:(acceptor) 2,3-oxidoreductase | (2E)-Dodecenoyl-CoA + FADH2 → Lauroyl-CoA + FAD | cytosol | 1.3.3.6, 1.3.99.-, 1.3.99.13 | psyt:DSAG12_01122 | -
Octanoyl-CoA:oxygen 2-oxidoreductase | (2E)-Octenoyl-CoA + FADH2 → Octanoyl-CoA + FAD | cytosol | 1.3.3.6, 1.3.99.-, 1.3.99.13 | psyt:DSAG12_01122 | -
Decanoyl-CoA:(acceptor) 2,3-oxidoreductase | (2E)-Decenoyl-CoA + FADH2 → Decanoyl-CoA + FAD | cytosol | 1.3.3.6, 1.3.99.-, 1.3.99.13 | psyt:DSAG12_01122 | -

Genes: cdc:CD196_2517, cdf:CD630_10590, cdf:CD630_29700, cdf:CD630_03340, toc:Toce_0214, pdc:CDIF630_03291, pdc:CDIF630_03250, ctc:CTC_01387, nth:Nther_1881, acac:EYQ97_00785, fnu:FN1424, cdf:CD630_10540, psyt:DSAG12_01122, cdc:CD196_2070, cdc:CD196_0934, pdc:CDIF630_00919